Jerby2010_Liver_Metabolism (synthetichealth/synthea): Glutamate metabolism
Organism: Homo sapiens
12 reactions and 15 genes.

1. glutathione oxidoreductase, EC 1.8.1.7
   Oxidized glutathione + H+ + NADPH → 2 Reduced glutathione + NADP+  (mitochondrion)
   Genes: GSR

2. L-alanine transaminase, EC 2.6.1.2
   2-Oxoglutarate + L-Alanine ⇌ L-Glutamate + Pyruvate  (cytoplasm)
   Genes: (GPT) or (GPT2)

3. glutamine synthetase, EC 6.3.1.2
   ATP + L-Glutamate + Ammonium → ADP + L-Glutamine + H+ + Phosphate  (cytoplasm)
   Genes: (GLUL) or (LGSN)

4. Glutamate Decarboxylase, EC 4.1.1.15
   L-Glutamate + H+ → 4-Aminobutanoate + CO2  (cytoplasm)
   Genes: (GAD1) or (GAD2) or (GAD1)

5. glutaminase (mitochondrial), EC 1.4.1.13, 1.4.7.1, 3.5.1.2
   L-Glutamine + H2O → L-Glutamate + Ammonium  (mitochondrion)
   Genes: (GLS) or (GLS2) or (GLS2)

6. 4-aminobutyrate transaminase, reversible (mitochondrial), EC 2.6.1.19
   4-Aminobutanoate + 2-Oxoglutarate ⇌ L-Glutamate + Succinic semialdehyde  (mitochondrion)
   Genes: (ABAT) or (ABAT)

7. glutamate dehydrogenase (NADP), mitochondrial, EC 1.4.1.13, 1.4.1.3, 1.4.1.4
   L-Glutamate + H2O + NADP+ ⇌ 2-Oxoglutarate + H+ + NADPH + Ammonium  (mitochondrion)
   Genes: (GLUD2) or (GLUD1)

8. glutamate dehydrogenase (NAD) (mitochondrial)
   L-Glutamate + H2O + NAD+ ⇌ 2-Oxoglutarate + H+ + NADH + Ammonium  (mitochondrion)
   Genes: (GLUD2) or (GLUD1)

9. succinate-semialdehyde dehydrogenase (NAD) reversible (mitochondrial), EC 1.2.1.16, 1.2.1.24
   H2O + NAD+ + Succinic semialdehyde → 2 H+ + NADH + Succinate  (mitochondrion)
   Genes: (ALDH5A1) or (ALDH5A1)

10. glutathione oxidoreductase
   Oxidized glutathione + H+ + NADPH → 2 Reduced glutathione + NADP+  (cytoplasm)
   Genes: GSR

11. carbamoyl-phosphate synthase (ammonia) (mitochondria, EC 6.3.4.16, 6.3.5.5
   2 ATP + Bicarbonate + Ammonium → 2 ADP + Carbamoyl phosphate + 2 H+ + Phosphate  (mitochondrion)
   Genes: (CPS1) or (CPS1)

12. 1-pyrroline-5-carboxylate dehydrogenase, mitochondrial, EC 1.2.1.88, 1.5.1.12
   1-Pyrroline-5-carboxylate + 2 H2O + NAD+ → L-Glutamate + H+ + NADH  (mitochondrion)
   Genes: (ALDH4A1) or (ALDH4A1)

Genes: ABAT, GLUL, LGSN, GLUD2, GLUD1, GAD1, GAD2, ALDH5A1, GSR, GPT, GPT2, GLS, GLS2, CPS1, ALDH4A1